indra_model (kingfish777/admodexec): genome-scale metabolic model of an organism or community that the file does not name
File model.sbml in the GitHub repository kingfish777/admodexec.

The model has 1178 reactions, 568 metabolites and 0 genes. Metabolites by compartment: default 568.

Subsystems (reactions, genes):
- Reactions with no subsystem: 1178, 0